One subsystem of TBepimetabat3475Balanced (celawson87/reverseEcology), a genome-scale metabolic model of an organism or community that the file does not name: 3 reactions and 1 gene.

1. Undecaprenyl-diphospho-N-acetylmuramoyl-(N-acetylglucosamine)-, EC 6.3.1.2
   ATP + NH3 + Undecaprenyl-diphospho-N-acetylmuramoyl--N-acetylglucosamine-L-ala-D-glu-meso-2-6-diaminopimeloyl-D-ala-D-ala -> ADP + H+ + Phosphate + Undecaprenyl-diphospho-N-acetylmuramoyl-(N-acetylglucosamine)-L-alanyl-D-glutaminyl-meso-2,6-diaminopimeloyl-D-alanyl-D-alanine  (cytoplasm)
   Genes: kb|g.236063.CDS.358

2. Undecaprenyl-diphospho-N-acetylmuramoyl-(N-acetylglucosamine)-, EC 6.3.1.2
   ATP + NH3 + Undecaprenyl-diphospho-N-acetylmuramoyl-(N-acetylglucosamine)-L-alanyl-gamma-D-glutamyl-L-lysyl-D-alanyl-D-alanine -> ADP + H+ + Phosphate + Undecaprenyl-diphospho-N-acetylmuramoyl-(N-acetylglucosamine)-L-alanyl-D-isoglutaminyl-L-lysyl-D-alanyl-D-alanine  (cytoplasm)
   Genes: kb|g.236063.CDS.358

3. Undecaprenyl-diphospho-N-acetylmuramoyl-(N-acetylglucosamine)-, EC 6.3.1.2
   ATP + NH3 + Undecaprenyl-diphospho-N-acetylmuramoyl-(N-acetylglucosamine)-L-alanyl-D-glutamyl-L-lysyl-D-alanyl-D-alanine -> ADP + H+ + Phosphate + Undecaprenyl-diphospho-N-acetylmuramoyl-(N-acetylglucosamine)-L-alanyl-D-glutaminyl-L-lysyl-D-alanyl-D-alanine  (cytoplasm)
   Genes: kb|g.236063.CDS.358

Subsystem: Peptidoglycan Biosynthesis|Photorespiration (oxidative C2 cycle)|Glutamine synthetases|Peptidoglycan Biosynthesis 2|Glutamine, Glutamate, Aspartate and Asparagine Biosynthesis|Ammonia assimilation